Propanoate metabolism in Bacteroides vulgatus CL09T03C04
Subsystem of AGORA2 Bacteroides vulgatus CL09T03C04, a genome-scale metabolic model of Bacteroides vulgatus CL09T03C04, version 2.01. It holds 12 reactions and 30 genes.

1. Acetoacetyl Coenzyme A:Acetate Coa-Transferase, EC 6.2.1.16
   Acetoacetate + ATP + CoA => Acetoacetyl-CoA + AMP + Diphosphate  (cytosol)
   Genes: (WP_005847718.1 or WP_005849510.1 or HMPREF1058_RS06250 or HMPREF1058_RS18815 or WP_005851194.1 or HMPREF1058_RS03400 or HMPREF1058_RS12785 or HMPREF1058_RS07620 or WP_005851623.1 or HMPREF1058_RS17680) and unknown gene
   Rhea 16120; KEGG R01357; MetaNetX MNXR95136

2. ATP:branched-chain-fatty-acid 1-phosphotransferase
   ATP + H+ + Isobutyrate, 2-Methylpropanoate <=> 2-Methylpropanoyl phosphate + ADP  (cytosol)
   Genes: WP_005841213.1

3. 2-Methylisocitrate Dehydratase, EC 4.2.1.99
   (Z)-but-2-ene-1,2,3-tricarboxylate + H2O <=> (2S,3R)-3-hydroxybutane-1,2,3-tricarboxylate  (cytosol)
   Genes: HMPREF1058_RS15510 or WP_005848619.1
   MetaNetX MNXR3548

4. Methylmalonyl-CoA mutase, EC 5.4.99.2
   Succinyl-CoA <=> (R)-methylmalonyl-CoA(5-)  (cytosol)
   Genes: WP_005852995.1 or HMPREF1058_RS02410
   MetaNetX MNXR3604

5. methylmalonyl-CoA epimerase, EC 5.1.99.1
   (R)-methylmalonyl-CoA(5-) <=> (S)-methylmalonyl-CoA(5-)  (cytosol)
   Genes: WP_005847427.1 or HMPREF1058_RS16510
   MetaNetX MNXR83385

6. S 2 Methyl 3 oxopropanoyl CoA pyruvate carboxyltransferase
   (S)-methylmalonyl-CoA(5-) + Pyruvate <=> Oxaloacetate + Propanoyl-CoA  (cytosol)
   Genes: HMPREF1058_RS03820 or WP_005842002.1
   MetaNetX MNXR84576

7. Malonyl CoA pyruvate carboxytransferase
   Malonyl-CoA + Pyruvate <=> Acetyl-CoA + Oxaloacetate  (cytosol)
   Genes: HMPREF1058_RS03820 or WP_005842002.1
   MetaNetX MNXR14578

8. Propanoyl-CoA:acetyl-CoA C-acyltransferase
   choloyl-CoA(4-) + Propanoyl-CoA <=> 3alpha,7alpha,12alpha-trihydroxy-24-oxo-5beta-cholestan-26-oyl-CoA(4-) + CoA  (cytosol)
   Genes: HMPREF1058_RS12855 or WP_005849490.1 or HMPREF1058_RS06705

9. Phosphate acetyltransferase, EC 2.3.1.8
   phosphate + Propanoyl-CoA => CoA + Propanoyl phosphate  (cytosol)
   Genes: WP_005840690.1 or HMPREF1058_RS08505
   MetaNetX MNXR4501

10. Propionate kinase, EC 2.7.2.1
   ADP + Propanoyl phosphate <=> ATP + Propionate  (cytosol)
   Genes: WP_005840688.1 or HMPREF1058_RS08510
   MetaNetX MNXR4375

11. 3-Oxopropanoate:NADP+ oxidoreductase (decarboxylating, CoA-acetylating)
   CoA + 3-oxopropanoate + NADP+ <=> H+ + Malonyl-CoA + NADPH  (cytosol)
   Genes: WP_005853694.1 or HMPREF1058_RS00210
   MetaNetX MNXR8994

12. 2-Oxobutanoate formate lyase, EC 2.3.1.54
   2-Oxobutanoate + CoA => Formate + Propanoyl-CoA  (cytosol)
   Genes: HMPREF1058_RS12515 or HMPREF1058_RS18120
   MetaNetX MNXR3938

Genes: WP_005847718.1, WP_005849510.1, HMPREF1058_RS06250, HMPREF1058_RS18815, WP_005851194.1, HMPREF1058_RS03400, HMPREF1058_RS12785, HMPREF1058_RS07620, WP_005851623.1, HMPREF1058_RS17680, WP_005841213.1, HMPREF1058_RS03820, WP_005842002.1, HMPREF1058_RS15510, WP_005848619.1, WP_005847427.1, HMPREF1058_RS16510, WP_005852995.1, HMPREF1058_RS02410, WP_005853694.1, HMPREF1058_RS00210, HMPREF1058_RS12515, HMPREF1058_RS18120, WP_005840688.1, HMPREF1058_RS08510, HMPREF1058_RS12855, WP_005849490.1, HMPREF1058_RS06705, WP_005840690.1, HMPREF1058_RS08505